AGORA2 Cutibacterium acnes HL005PA1: Glycerophospholipid metabolism (part 1 of 2)
Organism: Cutibacterium acnes HL005PA1
160 reactions and 68 genes.

reaction | equation | compartment | EC | gene rule | PMID
2-Acyl-1-(1-alkenyl)-sn-glycero-3-phosphate hydrolase | 2-Acyl-1-(1-Alkenyl)-Sn-Glycero-3-Phosphate + Water ⇌ 1-Alkenyl-2-acylglycerol + 2 proton + hydrogenphosphate | cytosol | - | WP_032496928.1 | -
CDPcholine:1-alkenyl-2-acylglycerol cholinephosphotransferase | 1-Alkenyl-2-acylglycerol + CDPcholine ⇌ Choline plasmalogen + CMP + proton | cytosol | - | WP_002520043.1 | -
1-tetradecanoyl-sn-glycerol 3-phosphate O-acyltransferase (n-C12:0) | 1-acyl-sn-glycerol 3-phosphate(2-) + Dodecanoyl-ACP (n-C12:0ACP) → acyl carrier protein + 1,2-didodecanoyl-sn-glycerol 3-phosphate | cytosol | 2.3.1.51 | WP_002515343.1 or HMPREF9594_RS00835 or WP_002516470.1 or WP_002516511.1 or HMPREF9594_RS03730 or HMPREF9594_RS11305 or WP_002520380.1 | -
2-methylbutanoyl-CoA[acyl-carrier-protein] transferase | 2-methylbutanoyl-CoA(4-) + acyl carrier protein ⇌ 2-methylbutanoyl-ACP,2-methylbutyryl-ACP + Coenzyme A | cytosol | 2.3.1.180 | HMPREF9594_RS02020 | -
14-methyl-hexa-decanoyl-ACP[acyl-carrier-protein] transferase | 14-methyl-hexa-decanoyl-ACP + Coenzyme A ⇌ acyl carrier protein + fa12coa,Anteiso-C17:0 CoA Anteisoheptadecanoyl-CoA | cytosol | 2.3.1.180 | HMPREF9594_RS02020 | -
12-methyl-tetra-decanoyl-ACP[acyl-carrier-protein] transferase | 12-methyl-tetra-decanoyl-ACP + Coenzyme A ⇌ acyl carrier protein + fa4coa,Anteiso-C15:0 CoA Anteisopentadecanoyl-CoA | cytosol | 2.3.1.180 | HMPREF9594_RS02020 | -
2-methylpropionyl-CoA[acyl-carrier-protein] transferase | acyl carrier protein + isobutyryl-CoA(4-) ⇌ 2-methylpropionyl-ACP,isobutyryl-ACP + Coenzyme A | cytosol | 2.3.1.180 | HMPREF9594_RS02020 | -
14-methyl-pentadecanoyl-ACP[acyl-carrier-protein] transferase | 14-methyl-pentadecanoyl-ACP + Coenzyme A ⇌ acyl carrier protein + fa6coa,Iso-C16:0 CoA Isohexadecanoyl-CoA | cytosol | 2.3.1.180 | HMPREF9594_RS02020 | -
15-methyl-hexa-decanoyl-ACP[acyl-carrier-protein] transferase | 15-methyl-hexa-decanoyl-ACP + Coenzyme A ⇌ acyl carrier protein + fa11coa, Iso-C17:0 CoA Isoheptadecanoyl-CoA | cytosol | 2.3.1.180 | HMPREF9594_RS02020 | -
13-methyl-tetra-decanoyl-ACP[acyl-carrier-protein] transferase | 13-methyl-tetra-decanoyl-ACP + Coenzyme A ⇌ acyl carrier protein + fa3coa,Iso-C15:0 CoA Isopentadecanoyl-CoA | cytosol | 2.3.1.180 | HMPREF9594_RS02020 | -
12-methyl-tridecanoyl-ACP[acyl-carrier-protein] transferase | 12-methyl-tridecanoyl-ACP + Coenzyme A ⇌ acyl carrier protein + fa1coa,Iso-C14:0 CoA Isotetradecanoyl-CoA | cytosol | 2.3.1.180 | HMPREF9594_RS02020 | -
3-methylbutanoyl-CoA[acyl-carrier-protein] transferase | acyl carrier protein + Isovaleryl-CoA ⇌ 3-methylbutanoyl-ACP,isovaleryl-ACP + Coenzyme A | cytosol | 2.3.1.180 | HMPREF9594_RS02020 | -
hexadecanoyl-ACP[acyl-carrier-protein] transferase | Coenzyme A + Palmitoyl-ACP (n-C16:0ACP) ⇌ acyl carrier protein + Palmitoyl-CoA (n-C16:0CoA) | cytosol | 2.3.1.180 | HMPREF9594_RS02020 | -
stearyl-ACP[acyl-carrier-protein] transferase | Coenzyme A + Octadecanoyl-ACP (n-C18:0ACP) ⇌ acyl carrier protein + Stearoyl-CoA (n-C18:0CoA) | cytosol | 2.3.1.180 | HMPREF9594_RS02020 | -
tetradecanoyl-ACP[acyl-carrier-protein] transferase | Coenzyme A + Myristoyl-ACP (n-C14:0ACP) ⇌ acyl carrier protein + Tetradecanoyl-CoA (n-C14:0CoA) | cytosol | 2.3.1.180 | HMPREF9594_RS02020 | -
myristoyl-1-acylglycerol-3-phosphate O-acyltransferase | 1-tetradecanoyl-sn-glycerol 3-phosphate + Tetradecanoyl-CoA (n-C14:0CoA) → Coenzyme A + 1,2-ditetradecanoyl-sn-glycerol 3-phosphate | cytosol | 2.3.1.51 | WP_002515343.1 or HMPREF9594_RS00835 or WP_002516511.1 or WP_002516470.1 or WP_002520380.1 or HMPREF9594_RS03730 or HMPREF9594_RS11305 | -
CDP-diacylglycerol synthetase (n-C14:0) | CTP + proton + 1,2-ditetradecanoyl-sn-glycerol 3-phosphate → CDP-1,2-ditetradecanoylglycerol + Diphosphate | cytosol | 2.7.7.41 | HMPREF9594_RS04850 or WP_002516978.1 | -
Phosphatidylglycerol synthase (n-C14:0) | CDP-1,2-ditetradecanoylglycerol + Glycerol 3-phosphate → CMP + proton + Phosphatidylglycerophosphate (ditetradecanoyl, n-C14:0) | cytosol | 2.7.8.5 | WP_002513638.1 or WP_002515483.1 or HMPREF9594_RS02125 or HMPREF9594_RS02485 or WP_002520496.1 or HMPREF9594_RS02490 | -
stearoyl-1-acylglycerol-3-phosphate O-acyltransferase | 1-octadecanoyl-sn-glycerol 3-phosphate + Stearoyl-CoA (n-C18:0CoA) → Coenzyme A + 1,2-dioctadecanoyl-sn-glycerol 3-phosphate | cytosol | 2.3.1.51 | HMPREF9594_RS03730 or HMPREF9594_RS11305 or WP_002520380.1 or WP_002516470.1 or WP_002516511.1 or HMPREF9594_RS00835 or WP_002515343.1 | -
CDP-diacylglycerol synthetase (n-C18:0) | CTP + proton + 1,2-dioctadecanoyl-sn-glycerol 3-phosphate → CDP-1,2-dioctadecanoylglycerol + Diphosphate | cytosol | 2.7.7.41 | WP_002516978.1 or HMPREF9594_RS04850 | -
Phosphatidylglycerol synthase (n-C18:0) | CDP-1,2-dioctadecanoylglycerol + Glycerol 3-phosphate → CMP + proton + Phosphatidylglycerophosphate (dioctadecanoyl, n-C18:0) | cytosol | 2.7.8.5 | WP_002520496.1 or HMPREF9594_RS02490 or HMPREF9594_RS02485 or WP_002515483.1 or WP_002513638.1 or HMPREF9594_RS02125 | -
phosphatidylglycerol phosphate phosphatase (n-C18:0) | Water + Phosphatidylglycerophosphate (dioctadecanoyl, n-C18:0) → Phosphatidylglycerol (dioctadecanoyl, n-C18:0) + hydrogenphosphate | cytosol | 3.1.3.27 | - | -
stearoyl-cardiolipin synthase | 2 Phosphatidylglycerol (dioctadecanoyl, n-C18:0) ⇌ cardiolipin (tetraoctadecanoyl, n-C18:0) + Glycerol | cytosol | 2.7.8.- | HMPREF9594_RS06775 | -
myristoyl-cardiolipin synthase | 2 Phosphatidylglycerol (ditetradecanoyl, n-C14:0) ⇌ cardiolipin (tetratetradecanoyl, n-C14:0) + Glycerol | cytosol | 2.7.8.- | HMPREF9594_RS06775 | -
palmitoyl-cardiolipin synthase | 2 Phosphatidylglycerol (dihexadecanoyl, n-C16:0) ⇌ cardiolipin (tetrahexadecanoyl, n-C16:0) + Glycerol | cytosol | 2.7.8.- | HMPREF9594_RS06775 | -
anteisopentadecanoyl-cardiolipin synthase | 2 Phosphatidylglycerol (12-methyl-tetradecanoyl, anteiso-C15) ⇌ cardiolipin (12-methyl-tetradecanoyl, anteiso-C15) + Glycerol | cytosol | 2.7.8.- | HMPREF9594_RS06775 | -
anteisoheptadecanoyl-cardiolipin synthase | 2 Phosphatidylglycerol (14-methyl-hexadecanoyl, anteiso-C17) ⇌ cardiolipin (14-methyl-hexadecanoyl, anteiso-C17) + Glycerol | cytosol | 2.7.8.- | HMPREF9594_RS06775 | -
isotetradecanoyl-cardiolipin synthase | 2 Phosphatidylglycerol (12-methyltridecanoyl, iso-C14) ⇌ cardiolipin (12-methyl-tridecanoyl, iso-C14) + Glycerol | cytosol | 2.7.8.- | HMPREF9594_RS06775 | -
isopentadecanoyl-cardiolipin synthase | 2 Phosphatidylglycerol (13-methyltetradecanoyl, iso-C15) ⇌ cardiolipin (13-methyl-tetradecanoyl, iso-C15) + Glycerol | cytosol | 2.7.8.- | HMPREF9594_RS06775 | -
isohexadecanoyl-cardiolipin synthase | 2 Phosphatidylglycerol (14-methylpentadecanoyl, iso-C16) ⇌ cardiolipin (14-methyl-pentadecanoyl, iso-C16) + Glycerol | cytosol | 2.7.8.- | HMPREF9594_RS06775 | -
isoheptadecanoyl-cardiolipin synthase | 2 Phosphatidylglycerol (15-methyl-hexadecanoyl, iso-C17) ⇌ cardiolipin (15-methyl-hexadecanoyl, iso-C17) + Glycerol | cytosol | 2.7.8.- | HMPREF9594_RS06775 | -
Glycerol Kinase | ATP + Glycerol → ADP + Glycerol 3-phosphate + proton | cytosol | 2.7.1.30 | WP_002519763.1 or HMPREF9594_RS07985 | -
glycerol-3-phosphate acyltransferase (C18:0) | Glycerol 3-phosphate + Octadecanoyl-ACP (n-C18:0ACP) → 1-octadecanoyl-sn-glycerol 3-phosphate + acyl carrier protein | cytosol | 2.3.1.15 | - | -
1-octadecanoyl-sn-glycerol 3-phosphate O-acyltransferase (n-C18:0) | 1-octadecanoyl-sn-glycerol 3-phosphate + Octadecanoyl-ACP (n-C18:0ACP) → acyl carrier protein + 1,2-dioctadecanoyl-sn-glycerol 3-phosphate | cytosol | 2.3.1.51 | WP_002515343.1 or HMPREF9594_RS00835 or WP_002516470.1 or WP_002516511.1 or HMPREF9594_RS11305 or HMPREF9594_RS03730 or WP_002520380.1 | -
Phosphatidate phosphatase (n-C18:0) | Water + 1,2-dioctadecanoyl-sn-glycerol 3-phosphate → 1,2-Diacyl-sn-glycerol (dioctadecanoyl, n-C18:0) + hydrogenphosphate | cytosol | 3.1.3.4 | - | -
diacylglycerol kinase (n-C18:0) | 1,2-Diacyl-sn-glycerol (dioctadecanoyl, n-C18:0) + ATP → ADP + proton + 1,2-dioctadecanoyl-sn-glycerol 3-phosphate | cytosol | 2.7.1.107 | WP_002515033.1 or WP_002516137.1 | -
Lysophospholipase L1 (2-acylglycerophosphotidate, n-C18:0) | 1-octadecanoyl-sn-glycerol 3-phosphate + Water → Glycerol 3-phosphate + proton + octadecanoate (n-C18:0) | cytosol | 3.1.1.5 | (WP_002515422.1 or WP_002520207.1 or WP_074022619.1 or HMPREF9594_RS00205 or HMPREF9594_RS00200 or HMPREF9594_RS07755) or (HMPREF9594_RS05345 or HMPREF9594_RS05830 or HMPREF9594_RS05825 or HMPREF9594_RS05340 or HMPREF9594_RS05335) | -
anteisoheptadecanoyl-glycerol-3-phosphate O-acyltransferase | fa12coa,Anteiso-C17:0 CoA Anteisoheptadecanoyl-CoA + Glycerol 3-phosphate → 1-anteisoheptadecanoyl-sn-glycerol 3-phosphate (14-methyl-hexadecanoyl, anteiso-C17) + Coenzyme A | cytosol | 2.3.1.15 | - | -
anteisoheptadecanoyl-1-acylglycerol-3-phosphate O-acyltransferase | 1-anteisoheptadecanoyl-sn-glycerol 3-phosphate (14-methyl-hexadecanoyl, anteiso-C17) + fa12coa,Anteiso-C17:0 CoA Anteisoheptadecanoyl-CoA → Coenzyme A + 1,2-dianteisoheptadecanoyl-sn-glycerol 3-phosphate (14-methyl-hexadecanoyl, anteiso-C17) | cytosol | 2.3.1.51 | WP_002515343.1 or HMPREF9594_RS00835 or WP_002516470.1 or WP_002516511.1 or HMPREF9594_RS11305 or HMPREF9594_RS03730 or WP_002520380.1 | -
anteisoheptadecanoyl-phosphatidate cytidylyltransferase | CTP + proton + 1,2-dianteisoheptadecanoyl-sn-glycerol 3-phosphate (14-methyl-hexadecanoyl, anteiso-C17) → CDP-1,2-dianteisoheptadecanoylglycerol (14-methyl-hexadecanoyl, anteiso-C17) + Diphosphate | cytosol | 2.7.7.41 | HMPREF9594_RS04850 or WP_002516978.1 | -
anteisoheptadecanoyl-CDPdiacylglycerolsn-glycerol-3-phosphate 3-phosphatidyltransferase | CDP-1,2-dianteisoheptadecanoylglycerol (14-methyl-hexadecanoyl, anteiso-C17) + Glycerol 3-phosphate → CMP + proton + Phosphatidylglycerophosphate (14-methyl-hexadecanoyl, anteiso-C17) | cytosol | 2.7.8.5 | HMPREF9594_RS02125 or WP_002513638.1 or WP_002515483.1 or HMPREF9594_RS02485 or HMPREF9594_RS02490 or WP_002520496.1 | -
anteisoheptadecanoyl-Phosphatidylglycerophosphate phosphohydrolase | Water + Phosphatidylglycerophosphate (14-methyl-hexadecanoyl, anteiso-C17) → Phosphatidylglycerol (14-methyl-hexadecanoyl, anteiso-C17) + hydrogenphosphate | cytosol | 3.1.3.27 | - | -
anteisoheptadecanoyl-CDPdiacylglycerol-serine O-phosphatidyltransferase | CDP-1,2-dianteisoheptadecanoylglycerol (14-methyl-hexadecanoyl, anteiso-C17) + L-serine → CMP + proton + Phosphatidylserine (14-methyl-hexadecanoyl, anteiso-C17) | cytosol | 2.7.8.8 | - | -
anteisoheptadecanoyl-phosphatidylserine decarboxylase | proton + Phosphatidylserine (14-methyl-hexadecanoyl, anteiso-C17) → Carbon dioxide + Phosphatidylethanolamine (14-methyl-hexadecanoyl, anteiso-C17) | cytosol | 4.1.1.65 | - | -
anteisoheptadecanoyl-phosphatidic acid phosphatase | Water + 1,2-dianteisoheptadecanoyl-sn-glycerol 3-phosphate (14-methyl-hexadecanoyl, anteiso-C17) → 1,2-Dianteisoheptadecanoyl-sn-glycerol + hydrogenphosphate | cytosol | 3.1.3.4 | - | -
anteisoheptadecanoyl-UDP-glucosyltransferase (monoglucosyl) | 1,2-Dianteisoheptadecanoyl-sn-glycerol + UDPglucose ⇌ proton + Monoglucosyl-1,2 dianteisoheptadecanoylglycerol + UDP | cytosol | - | - | -
anteisoheptadecanoyl-UDP-glucosyltransferase (diglucosyl) | Monoglucosyl-1,2 dianteisoheptadecanoylglycerol + UDPglucose ⇌ Diglucosyl-1,2 dianteisoheptadecanoylglycerol + proton + UDP | cytosol | - | - | -
anteisoheptadecanoyl-Diacylglycerol kinase | 1,2-Dianteisoheptadecanoyl-sn-glycerol + ATP → ADP + proton + 1,2-dianteisoheptadecanoyl-sn-glycerol 3-phosphate (14-methyl-hexadecanoyl, anteiso-C17) | cytosol | 2.7.1.107 | WP_002516137.1 or WP_002515033.1 | -
isoheptadecanoyl-glycerol-3-phosphate O-acyltransferase | Glycerol 3-phosphate + fa11coa, Iso-C17:0 CoA Isoheptadecanoyl-CoA → 1-isoheptadecanoyl-sn-glycerol 3-phosphate (15-methyl-hexadecanoyl, iso-C17) + Coenzyme A | cytosol | 2.3.1.15 | - | -
isoheptadecanoyl-1-acylglycerol-3-phosphate O-acyltransferase | 1-isoheptadecanoyl-sn-glycerol 3-phosphate (15-methyl-hexadecanoyl, iso-C17) + fa11coa, Iso-C17:0 CoA Isoheptadecanoyl-CoA → Coenzyme A + 1,2-diisoheptadecanoyl-sn-glycerol 3-phosphate (15-methyl-hexadecanoyl, iso-C17) | cytosol | 2.3.1.51 | WP_002515343.1 or HMPREF9594_RS00835 or WP_002516470.1 or WP_002516511.1 or HMPREF9594_RS03730 or HMPREF9594_RS11305 or WP_002520380.1 | -
isoheptadecanoyl-phosphatidate cytidylyltransferase | CTP + proton + 1,2-diisoheptadecanoyl-sn-glycerol 3-phosphate (15-methyl-hexadecanoyl, iso-C17) → CDP-1,2-diisoheptadecanoylglycerol (15-methyl-hexadecanoyl, iso-C17) + Diphosphate | cytosol | 2.7.7.41 | WP_002516978.1 or HMPREF9594_RS04850 | -
isoheptadecanoyl-CDPdiacylglycerolsn-glycerol-3-phosphate 3-phosphatidyltransferase | CDP-1,2-diisoheptadecanoylglycerol (15-methyl-hexadecanoyl, iso-C17) + Glycerol 3-phosphate → CMP + proton + Phosphatidylglycerophosphate (15-methyl-hexadecanoyl, iso-C17) | cytosol | 2.7.8.5 | WP_002520496.1 or HMPREF9594_RS02490 or HMPREF9594_RS02485 or WP_002513638.1 or WP_002515483.1 or HMPREF9594_RS02125 | -
isoheptadecanoyl-Phosphatidylglycerophosphate phosphohydrolase | Water + Phosphatidylglycerophosphate (15-methyl-hexadecanoyl, iso-C17) → Phosphatidylglycerol (15-methyl-hexadecanoyl, iso-C17) + hydrogenphosphate | cytosol | 3.1.3.27 | - | -
isoheptadecanoyl-CDPdiacylglycerol-serine O-phosphatidyltransferase | CDP-1,2-diisoheptadecanoylglycerol (15-methyl-hexadecanoyl, iso-C17) + L-serine → CMP + proton + Phosphatidylserine (15-methyl-hexadecanoyl, iso-C17) | cytosol | 2.7.8.8 | - | -
isoheptadecanoyl-phosphatidylserine decarboxylase | proton + Phosphatidylserine (15-methyl-hexadecanoyl, iso-C17) → Carbon dioxide + Phosphatidylethanolamine (15-methyl-hexadecanoyl, iso-C17) | cytosol | 4.1.1.65 | - | -
isoheptadecanoyl-phosphatidic acid phosphatase | Water + 1,2-diisoheptadecanoyl-sn-glycerol 3-phosphate (15-methyl-hexadecanoyl, iso-C17) → 1,2-Diisoheptadecanoyl-sn-glycerol + hydrogenphosphate | cytosol | 3.1.3.4 | - | -
isoheptadecanoyl-Diacylglycerol kinase | 1,2-Diisoheptadecanoyl-sn-glycerol + ATP → ADP + proton + 1,2-diisoheptadecanoyl-sn-glycerol 3-phosphate (15-methyl-hexadecanoyl, iso-C17) | cytosol | 2.7.1.107 | WP_002516137.1 or WP_002515033.1 | -
glycerol-3-phosphate cytidylyltransferase | CTP + Glycerol 3-phosphate + proton → CDPglycerol + Diphosphate | cytosol | 2.7.7.39 | - | -
Glycerol-3-Phosphate Dehydrogenase (NAD) | Glycerol 3-phosphate + Nicotinamide adenine dinucleotide ⇌ Dihydroxyacetone phosphate + proton + Nicotinamide adenine dinucleotide - reduced | cytosol | 1.1.1.94 | - | -
Alkaline Phosphatase | Dihydroxyacetone phosphate + Water → glycerone + hydrogenphosphate | cytosol | 3.1.3.1 | WP_002515785.1 or WP_002513310.1 or WP_002515873.1 or WP_002515940.1 | -
dihydroxyacetone kinase | ATP + glycerone → ADP + Dihydroxyacetone phosphate + proton | cytosol | 2.7.1.29 | HMPREF9594_RS00340 | -
glycerol-3-phosphate dehydrogenase (ubiquinone-8) | Glycerol 3-phosphate + Ubiquinone-8 → Dihydroxyacetone phosphate + Ubiquinol-8 | cytosol | 1.1.99.5 | WP_002516474.1 | -
glycerol-3-phosphate dehydrogenase (menaquinone-8) | Glycerol 3-phosphate + Menaquinone 8 → Dihydroxyacetone phosphate + Menaquinol 8 | cytosol | 1.1.99.5 | (WP_002516442.1 or HMPREF9594_RS11250) and HMPREF9594_RS11245 | -
glycerol-3-phosphate dehydrogenase (demethylmenaquinone-8) | 2-Demethylmenaquinone 8 + Glycerol 3-phosphate → 2-Demethylmenaquinol 8 + Dihydroxyacetone phosphate | cytosol | 1.1.99.5 | (WP_002516442.1 or HMPREF9594_RS11250) and HMPREF9594_RS11245 | -
glycerol 3 phosphate dehydrogenase FAD irreversible | Flavin adenine dinucleotide oxidized + Glycerol 3-phosphate → Dihydroxyacetone phosphate + Flavin adenine dinucleotide reduced | cytosol | - | (WP_002516442.1 or HMPREF9594_RS11250) or HMPREF9594_RS11245 or WP_002516474.1 | -
Phosphatidylglycerol synthase (n-C12:0) | CDP-1,2-didodecanoylglycerol + Glycerol 3-phosphate → CMP + proton + Phosphatidylglycerophosphate (didodecanoyl, n-C12:0) | cytosol | 2.7.8.5 | HMPREF9594_RS02125 or WP_002513638.1 or WP_002515483.1 or HMPREF9594_RS02485 or WP_002520496.1 or HMPREF9594_RS02490 | -
Phosphatidylglycerol synthase (n-C14:1) | CDP-1,2-ditetradec-7-enoylglycerol + Glycerol 3-phosphate → CMP + proton + Phosphatidylglycerophosphate (ditetradec-7-enoyl, n-C14:1) | cytosol | 2.7.8.5 | WP_002520496.1 or HMPREF9594_RS02490 or HMPREF9594_RS02485 or HMPREF9594_RS02125 or WP_002515483.1 or WP_002513638.1 | -
Phosphatidylglycerol synthase (n-C16:0) | CDP-1,2-dihexadecanoylglycerol + Glycerol 3-phosphate → CMP + proton + Phosphatidylglycerophosphate (dihexadecanoyl, n-C16:0) | cytosol | 2.7.8.5 | WP_002513638.1 or WP_002515483.1 or HMPREF9594_RS02125 or HMPREF9594_RS02485 or WP_002520496.1 or HMPREF9594_RS02490 | -
Phosphatidylglycerol synthase (n-C16:1) | CDP-1,2-dihexadec-9-enoylglycerol + Glycerol 3-phosphate → CMP + proton + Phosphatidylglycerophosphate (dihexadec-9-enoyl, n-C16:1) | cytosol | 2.7.8.5 | WP_002520496.1 or HMPREF9594_RS02490 or HMPREF9594_RS02125 or WP_002515483.1 or WP_002513638.1 or HMPREF9594_RS02485 | -
Phosphatidylglycerol synthase (n-C18:1) | CDP-1,2-dioctadec-11-enoylglycerol + Glycerol 3-phosphate → CMP + proton + Phosphatidylglycerophosphate (dioctadec-11-enoyl, n-C18:1) | cytosol | 2.7.8.5 | HMPREF9594_RS02490 or WP_002520496.1 or HMPREF9594_RS02485 or HMPREF9594_RS02125 or WP_002515483.1 or WP_002513638.1 | -
anteisopentadecanoyl-CDPdiacylglycerolsn-glycerol-3-phosphate 3-phosphatidyltransferase | CDP-1,2-dianteisopentadecanoylglycerol (12-methyl-tetradecanoyl, anteiso-C15) + Glycerol 3-phosphate → CMP + proton + Phosphatidylglycerophosphate (12-methyl-tetradecanoyl, anteiso-C15) | cytosol | 2.7.8.5 | HMPREF9594_RS02490 or WP_002520496.1 or HMPREF9594_RS02485 or WP_002515483.1 or WP_002513638.1 or HMPREF9594_RS02125 | -
isotetradecanoyl-CDPdiacylglycerolsn-glycerol-3-phosphate 3-phosphatidyltransferase | CDP-1,2-diisotetradecanoylglycerol (12-methyl-tridecanoyl, iso-C14) + Glycerol 3-phosphate → CMP + proton + Phosphatidylglycerophosphate (12-methyltridecanoyl, iso-C14) | cytosol | 2.7.8.5 | HMPREF9594_RS02485 or WP_002515483.1 or WP_002513638.1 or HMPREF9594_RS02125 or HMPREF9594_RS02490 or WP_002520496.1 | -
isopentadecanoyl-CDPdiacylglycerolsn-glycerol-3-phosphate 3-phosphatidyltransferase | CDP-1,2-diisopentadecanoylglycerol (13-methyl-tetradecanoyl, iso-C15) + Glycerol 3-phosphate → CMP + proton + Phosphatidylglycerophosphate (13-methyltetradecanoyl, iso-C15) | cytosol | 2.7.8.5 | HMPREF9594_RS02490 or WP_002520496.1 or WP_002515483.1 or WP_002513638.1 or HMPREF9594_RS02125 or HMPREF9594_RS02485 | -
isohexadecanoyl-CDPdiacylglycerolsn-glycerol-3-phosphate 3-phosphatidyltransferase | CDP-1,2-diisohexadecanoylglycerol (14-methyl-pentadecanoyl, iso-C16) + Glycerol 3-phosphate → CMP + proton + Phosphatidylglycerophosphate (14-methylpentadecanoyl, iso-C16) | cytosol | 2.7.8.5 | HMPREF9594_RS02490 or WP_002520496.1 or HMPREF9594_RS02485 or HMPREF9594_RS02125 or WP_002515483.1 or WP_002513638.1 | -
Phosphatidylserine syntase (n-C18:0) | CDP-1,2-dioctadecanoylglycerol + L-serine → CMP + proton + phosphatidylserine (dioctadecanoyl, n-C18:0) | cytosol | 2.7.8.8 | - | -
Phosphatidylserine decarboxylase (n-C18:0) | proton + phosphatidylserine (dioctadecanoyl, n-C18:0) → Carbon dioxide + phosphatidylethanolamine (dioctadecanoyl, n-C18:0) | cytosol | 4.1.1.65 | - | -
palmitoyl-1-acylglycerol-3-phosphate O-acyltransferase | 1-hexadecanoyl-sn-glycerol 3-phosphate + Palmitoyl-CoA (n-C16:0CoA) → Coenzyme A + 1,2-dihexadecanoyl-sn-glycerol 3-phosphate | cytosol | 2.3.1.51 | HMPREF9594_RS00835 or WP_002515343.1 or WP_002520380.1 or HMPREF9594_RS11305 or HMPREF9594_RS03730 or WP_002516511.1 or WP_002516470.1 | -
CDP-diacylglycerol synthetase (n-C16:0) | CTP + proton + 1,2-dihexadecanoyl-sn-glycerol 3-phosphate → CDP-1,2-dihexadecanoylglycerol + Diphosphate | cytosol | 2.7.7.41 | HMPREF9594_RS04850 or WP_002516978.1 | -
isotetradecanoyl-1-acylglycerol-3-phosphate O-acyltransferase | 1-isotetradecanoyl-sn-glycerol 3-phosphate (12-methyl-tridecanoyl, iso-C14) + fa1coa,Iso-C14:0 CoA Isotetradecanoyl-CoA → Coenzyme A + proton + 1,2-diisotetradecanoyl-sn-glycerol 3-phosphate (12-methyl-tridecanoyl, iso-C14) | cytosol | 2.3.1.51 | HMPREF9594_RS00835 or WP_002515343.1 or HMPREF9594_RS11305 or HMPREF9594_RS03730 or WP_002520380.1 or WP_002516470.1 or WP_002516511.1 | -
isotetradecanoyl-phosphatidate cytidylyltransferase | CTP + proton + 1,2-diisotetradecanoyl-sn-glycerol 3-phosphate (12-methyl-tridecanoyl, iso-C14) → CDP-1,2-diisotetradecanoylglycerol (12-methyl-tridecanoyl, iso-C14) + Diphosphate | cytosol | 2.7.7.41 | WP_002516978.1 or HMPREF9594_RS04850 | -
isopentadecanoyl-1-acylglycerol-3-phosphate O-acyltransferase | 1-isopentadecanoyl-sn-glycerol 3-phosphate (13-methyl-tetradecanoyl, iso-C15) + fa3coa,Iso-C15:0 CoA Isopentadecanoyl-CoA → Coenzyme A + proton + 1,2-diisopentadecanoyl-sn-glycerol 3-phosphate (13-methyl-tetradecanoyl, iso-C15) | cytosol | 2.3.1.51 | HMPREF9594_RS00835 or WP_002515343.1 or WP_002520380.1 or HMPREF9594_RS03730 or HMPREF9594_RS11305 or WP_002516511.1 or WP_002516470.1 | -
isopentadecanoyl-phosphatidate cytidylyltransferase | CTP + proton + 1,2-diisopentadecanoyl-sn-glycerol 3-phosphate (13-methyl-tetradecanoyl, iso-C15) → CDP-1,2-diisopentadecanoylglycerol (13-methyl-tetradecanoyl, iso-C15) + Diphosphate | cytosol | 2.7.7.41 | HMPREF9594_RS04850 or WP_002516978.1 | -
isohexadecanoyl-1-acylglycerol-3-phosphate O-acyltransferase | 1-isohexadecanoyl-sn-glycerol 3-phosphate (14-methyl-pentadecanoyl, iso-C16) + fa6coa,Iso-C16:0 CoA Isohexadecanoyl-CoA → Coenzyme A + proton + 1,2-diisohexadecanoyl-sn-glycerol 3-phosphate (14-methyl-pentadecanoyl, iso-C16) | cytosol | 2.3.1.51 | HMPREF9594_RS11305 or HMPREF9594_RS03730 or WP_002520380.1 or WP_002516470.1 or WP_002516511.1 or HMPREF9594_RS00835 or WP_002515343.1 | -
isohexadecanoyl-phosphatidate cytidylyltransferase | CTP + proton + 1,2-diisohexadecanoyl-sn-glycerol 3-phosphate (14-methyl-pentadecanoyl, iso-C16) → CDP-1,2-diisohexadecanoylglycerol (14-methyl-pentadecanoyl, iso-C16) + Diphosphate | cytosol | 2.7.7.41 | HMPREF9594_RS04850 or WP_002516978.1 | -
anteisopentadecanoyl-1-acylglycerol-3-phosphate O-acyltransferase | 1-anteisopentadecanoyl-sn-glycerol 3-phosphate (12-methyl-tetradecanoyl, anteiso-C15) + fa4coa,Anteiso-C15:0 CoA Anteisopentadecanoyl-CoA → Coenzyme A + proton + 1,2-dianteisopentadecanoyl-sn-glycerol 3-phosphate (12-methyl-tetradecanoyl, anteiso-C15) | cytosol | 2.3.1.51 | HMPREF9594_RS11305 or HMPREF9594_RS03730 or WP_002520380.1 or WP_002516470.1 or WP_002516511.1 or HMPREF9594_RS00835 or WP_002515343.1 | -
anteisopentadecanoyl-phosphatidate cytidylyltransferase | CTP + proton + 1,2-dianteisopentadecanoyl-sn-glycerol 3-phosphate (12-methyl-tetradecanoyl, anteiso-C15) → CDP-1,2-dianteisopentadecanoylglycerol (12-methyl-tetradecanoyl, anteiso-C15) + Diphosphate | cytosol | 2.7.7.41 | HMPREF9594_RS04850 or WP_002516978.1 | -
CDP-diacylglycerol synthetase (n-C12:0) | CTP + proton + 1,2-didodecanoyl-sn-glycerol 3-phosphate → CDP-1,2-didodecanoylglycerol + Diphosphate | cytosol | 2.7.7.41 | WP_002516978.1 or HMPREF9594_RS04850 | -
1-tetradecanoyl-sn-glycerol 3-phosphate O-acyltransferase (n-C14:0) | 1-tetradecanoyl-sn-glycerol 3-phosphate + Myristoyl-ACP (n-C14:0ACP) → acyl carrier protein + 1,2-ditetradecanoyl-sn-glycerol 3-phosphate | cytosol | 2.3.1.51 | WP_002516470.1 or WP_002516511.1 or HMPREF9594_RS03730 or HMPREF9594_RS11305 or WP_002520380.1 or WP_002515343.1 or HMPREF9594_RS00835 | -
1-tetradec-7-enoyl-sn-glycerol 3-phosphate O-acyltransferase (n-C14:1) | 1-tetradec-7-enoyl-sn-glycerol 3-phosphate + cis-tetradec-7-enoyl-[acyl-carrier protein] (n-C14:1) → acyl carrier protein + 1,2-ditetradec-7-enoyl-sn-glycerol 3-phosphate | cytosol | 2.3.1.51 | WP_002515343.1 or HMPREF9594_RS00835 or WP_002516470.1 or WP_002516511.1 or HMPREF9594_RS11305 or HMPREF9594_RS03730 or WP_002520380.1 | -
CDP-diacylglycerol synthetase (n-C14:1) | CTP + proton + 1,2-ditetradec-7-enoyl-sn-glycerol 3-phosphate → CDP-1,2-ditetradec-7-enoylglycerol + Diphosphate | cytosol | 2.7.7.41 | HMPREF9594_RS04850 or WP_002516978.1 | -
1-hexadecanoyl-sn-glycerol 3-phosphate O-acyltransferase (n-C16:0) | 1-hexadecanoyl-sn-glycerol 3-phosphate + Palmitoyl-ACP (n-C16:0ACP) → acyl carrier protein + 1,2-dihexadecanoyl-sn-glycerol 3-phosphate | cytosol | 2.3.1.51 | HMPREF9594_RS03730 or HMPREF9594_RS11305 or WP_002520380.1 or WP_002516470.1 or WP_002516511.1 or HMPREF9594_RS00835 or WP_002515343.1 | -